Achromobacter xylosoxidans GCA_001813885.1 (cristalzucsd/Achromobacter_xylosoxidans), a genome-scale metabolic model of Achromobacter xylosoxidans: subsystems with one or two reactions
The model file names no subsystems; reactions are grouped by the subsystem or pathway that their identifiers have in BiGG, VMH, KEGG or MetaCyc, so a group may be only a fragment of its pathway.

Butanoate metabolism
1. HCO3 equilibration reaction (HCO3E), EC 4.2.1.1
   H2O + CO2 <=> H+ + Bicarbonate  (cytoplasm)
   Genes: G_OFQ47179__46__1 or G_OFQ44553__46__1

Nucleotides and nucleic acids
1. Uricase (URIC), EC 1.7.3.3
   O2 + 2 H2O + Urate => Hydrogen peroxide + CO2 + Allantoin  (cytoplasm)
   Genes: G_OFQ48599__46__1

Sulfite metabolism
1. Cyanide sulfurtransferase (CYANST), EC 2.8.1.1
   Hydrogen cyanide + Thiosulfate => Thiocyanate + H+ + Sulfite  (cytoplasm)
   Genes: G_OFQ39287__46__1 or G_OFQ47013__46__1

ROS Detoxification
1. Superoxide dismutase (SPODM), EC 1.15.1.1
   2 H+ + 2 Superoxide anion => O2 + Hydrogen peroxide  (cytoplasm)
   Genes: G_OFQ47980__46__1 or G_OFQ47980__46__1 or G_OFQ49711__46__1 or G_OFQ42880__46__1
2. Catalase (CAT), EC 1.11.1.21, 1.11.1.6
   2 Hydrogen peroxide => O2 + 2 H2O  (cytoplasm)
   Genes: G_OFQ49780__46__1 or G_OFQ51846__46__1 or G_OFQ51846__46__1 or G_OFQ40574__46__1 or G_OFQ40574__46__1

Other Amino Acid Metabolism
1. Choline dehydrogenase (CHOLD), EC 1.1.1.1
   Nicotinamide adenine dinucleotide + Choline => H+ + Betaine aldehyde + Nicotinamide adenine dinucleotide - reduced  (cytoplasm)
   Genes: G_OFQ46251__46__1 or G_OFQ43664__46__1 or G_OFQ41228__46__1

Alternate Carbon
1. Trans-aconitate methyltransferase (ACONMT), EC 2.1.1.144
   S-Adenosyl-L-methionine + Trans-Aconitate => S-Adenosyl-L-homocysteine + E-3-carboxy-2-pentenedioate 6-methyl ester  (cytoplasm)
   Genes: G_OFQ43097__46__1
2. Aconitate isomerase (spontaneous) (ACONIs), EC 5.3.3.7
   Trans-Aconitate <=> Cis-Aconitate  (cytoplasm)
   Genes: none (spontaneous)

Biomass and maintenance functions
1. ATP maintenance requirement (ATPM), EC 3.6.1.5, 3.6.3.34, 3.6.3.20, 3.6.3.53, 3.6.3.8, 3.6.3.32, 3.6.4.12, 3.6.3.48, 3.6.3.40, 3.6.3.9, 3.6.3.23, 3.6.3.22, 3.6.3.54, 3.6.3.1, 3.6.1.8, 3.6.3.29, 3.6.3.17, 3.6.3.50, 3.6.3.39, 3.6.3.19, 3.6.3.4, 3.6.3.35, 3.6.3.16, 3.6.4.4, 3.6.3.37, 3.6.4.8, 3.6.3.31, 3.6.3.6, 3.6.4.5, 3.6.3.52, 3.6.3.2, 3.6.3.14, 3.6.3.51, 3.6.3.25, 3.6.3.38, 3.6.3.33, 3.6.3.43, 3.6.4.10, 3.6.4.13, 3.6.3.3, 3.6.3.10, 3.6.3.24, 3.6.3.44, 3.6.3.15, 3.6.3.5, 3.6.1.3, 3.6.1.15, 3.6.4.2, 3.6.4.3, 3.6.3.42, 3.6.3.11, 3.6.3.28, 3.6.3.30, 3.6.4.1, 3.6.4.11, 3.6.3.47, 3.6.4.6, 3.6.3.36, 3.6.3.21, 3.6.3.12, 3.6.3.18, 3.6.3.26, 3.6.3.27, 3.6.3.7, 3.6.4.9, 3.6.4.7, 3.6.3.46, 3.6.3.41, 3.6.3.49
   ATP + H2O => H+ + ADP + Phosphate  (cytoplasm)
2. Nucleoside-triphosphatase (ATP) (NTP1), EC 3.6.1.5, 3.6.3.34, 3.6.3.20, 3.6.3.53, 3.6.3.8, 3.6.3.32, 3.6.4.12, 3.6.3.48, 3.6.3.40, 3.6.3.9, 3.6.3.23, 3.6.3.22, 3.6.3.54, 3.6.3.1, 3.6.1.8, 3.6.3.29, 3.6.3.17, 3.6.3.50, 3.6.3.39, 3.6.3.19, 3.6.3.4, 3.6.3.35, 3.6.3.16, 3.6.4.4, 3.6.3.37, 3.6.4.8, 3.6.3.31, 3.6.3.6, 3.6.4.5, 3.6.3.52, 3.6.3.2, 3.6.3.14, 3.6.3.51, 3.6.3.25, 3.6.3.38, 3.6.3.33, 3.6.3.43, 3.6.4.10, 3.6.4.13, 3.6.3.3, 3.6.3.10, 3.6.3.24, 3.6.3.44, 3.6.3.15, 3.6.3.5, 3.6.1.3, 3.6.1.15, 3.6.4.2, 3.6.4.3, 3.6.3.42, 3.6.3.11, 3.6.3.28, 3.6.3.30, 3.6.4.1, 3.6.4.11, 3.6.3.47, 3.6.4.6, 3.6.3.36, 3.6.3.21, 3.6.3.12, 3.6.3.18, 3.6.3.26, 3.6.3.27, 3.6.3.7, 3.6.4.9, 3.6.4.7, 3.6.3.46, 3.6.3.41, 3.6.3.49
   ATP + H2O => H+ + ADP + Phosphate  (cytoplasm)
   Genes: G_OFQ49090__46__1 or G_OFQ48755__46__1

Selenoamino acid metabolism
1. Selenophosphate synthase (SELNPS), EC 2.7.9.3
   ATP + H2O + Selenide => Phosphate + AMP + Selenophosphate  (cytoplasm)
   Genes: G_OFQ50799__46__1

Cofactor and Prosthetic Group Metabolism
1. Hydrogen peroxide reductase (thioredoxin) (THIORDXi), EC 1.11.1.15, 1.11.1.16
   Hydrogen peroxide + Reduced thioredoxin => Oxidized thioredoxin + 2 H2O  (cytoplasm)
   Genes: (G_OFQ48372__46__1 and G_OFQ48371__46__1) or G_OFQ39410__46__1 or G_OFQ45846__46__1 or G_OFQ46097__46__1 or G_OFQ50373__46__1 or G_OFQ46115__46__1

Iron uptake and metabolism
1. Flavodoxin reductase (NADPH) (FLDR2)
   2 Flavodoxin semi oxidized + Nicotinamide adenine dinucleotide phosphate - reduced => 2 Flavodoxin reduced + H+ + Nicotinamide adenine dinucleotide phosphate  (cytoplasm)
   Genes: G_OFQ48481__46__1

Benzoate degradation
1. 3-oxoadipyl-CoA thiolase (3OXCOAT), EC 2.3.1.16, 2.3.1.174
   3-Oxoadipyl-CoA + Coenzyme A => Acetyl-CoA + Succinyl-CoA  (cytoplasm)
   Genes: G_OFQ40297__46__1 or G_OFQ44980__46__1 or G_OFQ47971__46__1 or G_OFQ46657__46__1 or G_OFQ50052__46__1 or G_OFQ50058__46__1 or G_OFQ52326__46__1 or G_OFQ52330__46__1 or G_OFQ40135__46__1 or G_OFQ49708__46__1

Glutathione metabolism
1. Glutathione peridoxase (GTHPi), EC 1.11.1.9
   2 Reduced glutathione + Hydrogen peroxide => 2 H2O + Oxidized glutathione  (cytoplasm)
   Genes: G_OFQ45846__46__1

Terpenoid backbone biosynthesis
1. Hydroxymethylglutaryl-CoA lyase (HMGL), EC 4.1.3.4
   Hydroxymethylglutaryl CoA => Acetyl-CoA + Acetoacetate  (cytoplasm)
   Genes: G_OFQ41560__46__1

Glycine, serine and threonine metabolism
1. Betaine-aldehyde dehydrogenase (BETALDHx), EC 1.2.1.8
   Nicotinamide adenine dinucleotide + H2O + Betaine aldehyde => 2 H+ + Glycine betaine + Nicotinamide adenine dinucleotide - reduced  (cytoplasm)
   Genes: G_OFQ51139__46__1

Alternate Carbon and Nitrogen source, Amines and Polyamines Metabolism
1. Betaine-aldehyde dehydrogenase (BETALDHy), EC 1.2.1.8
   Nicotinamide adenine dinucleotide phosphate + H2O + Betaine aldehyde => 2 H+ + Glycine betaine + Nicotinamide adenine dinucleotide phosphate - reduced  (cytoplasm)
   Genes: G_OFQ51139__46__1

Riboflavin metabolism
1. Acid phosphatase (FMN) (ACP1_FMN), EC 3.1.3.102, 3.1.3.2
   H2O + FMN => Phosphate + Riboflavin  (cytoplasm)
   Genes: G_OFQ52288__46__1